Organism: Bos taurus
Category: Metabolic

## Description
A triglyceride (TG, triacylglycerol, TAG, or triacylglyceride) is an ester derived from glycerol and three fatty acids. Triglycerides are the main constituents of body fat in humans and other animals, as well as vegetable fat. They are also present in the blood to enable the bidirectional transference of adipose fat and blood glucose from the liver, and are a major component of human skin oils (Wikipedia). De novo biosynthesis of triglycerides is also known as the phosphatidic acid pathway, and it is mainly associated with the liver and adipose tissue. All membrane-localized enzymes are coloured dark green in the image. First, dihydroxyacetone phosphate (or glycerone phosphate) from glycolysis is used by the cytosolic enzyme glycerol-3-phosphate dehydrogenase [NAD(+)] to synthesize sn-glycerol 3-phosphate. Second, the mitochondrial outer membrane enzyme glycerol-3-phosphate acyltransferase esterifies an acyl-group to the sn-1 position of sn-glycerol 3-phosphate to form 1-acyl-sn-glycerol 3-phosphate (lysophosphatidic acid or LPA). The next three steps are localized to the endoplasmic reticulum membrane. The enzyme 1-acyl-sn-glycerol-3-phosphate acyltransferase converts LPA into phosphatidic acid (1,2-diacyl-sn-glycerol 3-phosphate) by esterifying an acyl-group to the sn-2 position of the glycerol backbone. Next, magnesium-dependent phosphatidate phosphatase catalyzes the conversion of phosphatidic acid into diacylglycerol. Last, the enzyme diacylglycerol O-acyltransferase synthesizes triacylglycerol from diacylglycerol and a fatty acyl-CoA.

## Proteins
Glycerol-3-phosphate dehydrogenase [NAD(+)], cytoplasmic (GPD1, Q5EA88); Dihydroxyacetone phosphate acyltransferase (GNPAT, A4IF87); Lipin 1 (LPIN1, E1BPE8); Diacylglycerol O-acyltransferase 1 (DGAT1, Q8MK44); 1-acyl-sn-glycerol-3-phosphate acyltransferase alpha (AGPAT1, Q95JH2)

## Metabolites
Coenzyme A; DG(14:1(9Z)/18:1(11Z)/0:0); Dihydroxyacetone phosphate; Glycerol 3-phosphate; Hydrogen Ion; LPA(14:1(9Z)/0:0); Myristoleoyl-CoA; NAD; NADH; PA(14:1(9Z)/18:1(11Z)); Phosphate; TG(14:1(9Z)/18:1(11Z)/18:3(9Z,12Z,15Z)); Water; alpha-Linolenoyl-CoA; cis-Vaccenoyl-CoA

## Reactions
1. NADH + Dihydroxyacetone phosphate + Hydrogen Ion => NAD + Glycerol 3-phosphate; catalyst: Glycerol-3-phosphate dehydrogenase [NAD(+)], cytoplasmic (GPD1)
2. Myristoleoyl-CoA + Glycerol 3-phosphate => Coenzyme A + LPA(14:1(9Z)/0:0); catalyst: Dihydroxyacetone phosphate acyltransferase (GNPAT)
3. Transport: LPA(14:1(9Z)/0:0) [Mitochondrial Outer Membrane] => LPA(14:1(9Z)/0:0) [Endoplasmic Reticulum Membrane]
4. LPA(14:1(9Z)/0:0) + cis-Vaccenoyl-CoA => Coenzyme A + PA(14:1(9Z)/18:1(11Z)); catalyst: 1-acyl-sn-glycerol-3-phosphate acyltransferase alpha (AGPAT1)
5. Water + PA(14:1(9Z)/18:1(11Z)) => DG(14:1(9Z)/18:1(11Z)/0:0) + Phosphate; catalyst: Lipin 1 (LPIN1)
6. alpha-Linolenoyl-CoA + DG(14:1(9Z)/18:1(11Z)/0:0) => Coenzyme A + TG(14:1(9Z)/18:1(11Z)/18:3(9Z,12Z,15Z)); catalyst: Diacylglycerol O-acyltransferase 1 (DGAT1)

## Linked pathways
Glycolysis via Dihydroxyacetone phosphate

Pathway: De Novo Triacylglycerol Biosynthesis TG(14:1(9Z)/18:1(11Z)/18:3(9Z,12Z,15Z)) (SMP0073221, PW074237)